One subsystem of AGORA2 Helicobacter pylori Hp A 4, a genome-scale metabolic model of Helicobacter pylori Hp A 4, version 2.01: 31 reactions and 21 genes.
Reactions are grouped by the subsystem they have in other AGORA2 strains.

1. 3-deoxy-D-manno-octulosonic-acid 8-phosphate synthease, reversible, EC 2.5.1.55
   D-Arabinose 5-phosphate + H2O + Phosphoenolpyruvate <=> 3-Deoxy-D-manno-octulosonate 8-phosphate + phosphate  (cytoplasm)
   Genes: DV56_RS02945

2. 3-deoxy-manno-octulosonate-8-phosphatase, EC 3.1.3.45
   H2O + 3-Deoxy-D-manno-octulosonate 8-phosphate => 3-Deoxy-D-manno-2-octulosonate + phosphate  (cytoplasm)
   Genes: WP_000593681.1 or DV56_RS02840

3. 3-deoxy-manno-octulosonate cytidylyltransferase, EC 2.7.7.38
   CTP + 3-Deoxy-D-manno-2-octulosonate => CMP-3-deoxy-D-manno-octulosonate + Diphosphate  (cytoplasm)
   Genes: DV56_RS04100 or DV56_RS04015 or WP_000656951.1 or DV56_RS10500

4. 3-deoxy-D-manno-octulosonic acid transferase, EC 2.4.99.13
   CMP-3-deoxy-D-manno-octulosonate + KDO-lipid IV(A) <=> CMP + H+ + KDO(2)-lipid IV(A)  (cytoplasm)

5. Endotoxin Synthesis (lauroyl transferase), EC 2.3.1.-
   Dodecanoyl-ACP (n-C12:0ACP) + KDO(2)-lipid IV(A) => acyl carrier protein + KDO(2)-lipid IV(A) with laurate  (cytoplasm)
   Genes: DV56_RS04335

6. Endotoxin Synthesis (myristoyl transferase), EC 2.3.1.-
   KDO(2)-lipid IV(A) with laurate + Myristoyl-ACP (n-C14:0ACP) => acyl carrier protein + KDO(2)-lipid (A)  (cytoplasm)

7. heptosyltransferase I (LPS core synthesis), EC 2.4.1.-
   ADP-L-glycero-D-manno-heptose + KDO(2)-lipid (A) => ADP + H+ + heptosyl-kdo2-lipidA  (cytoplasm)
   Genes: WP_000684635.1 or DV56_RS04330

8. heptosyltransferase II (LPS core synthesis), EC 2.4.1.-
   ADP-L-glycero-D-manno-heptose + heptosyl-kdo2-lipidA => ADP + H+ + heptosyl-heptosyl-kdo2-lipidA  (cytoplasm)
   Genes: DV56_RS08595 or DV56_RS09085

9. LPS heptose kinase I (LPS core synthesis), EC 2.7.1.166
   ATP + heptosyl-heptosyl-kdo2-lipidA => ADP + H+ + phospho-heptosyl-heptosyl-kdo2-lipidA  (cytoplasm)

10. heptosyltransferase III (LPS core synthesis), EC 2.4.1.-
   ADP-L-glycero-D-manno-heptose + phospho-heptosyl-heptosyl-kdo2-lipidA => ADP + H+ + heptosyl-phospho-heptosyl-heptosyl-kdo2-lipidA  (cytoplasm)

11. LPS heptose kinase II (LPS core synthesis), EC 2.7.1.167
   ATP + heptosyl-phospho-heptosyl-heptosyl-kdo2-lipidA => ADP + H+ + phospho-heptosyl-phospho-heptosyl-heptosyl-kdo2-lipidA  (cytoplasm)

12. 3-deoxy-D-manno-octulosonic acid transferase III (LPS core biosynthesis), EC 2.4.99.12
   CMP-3-deoxy-D-manno-octulosonate + phospho-heptosyl-phospho-heptosyl-heptosyl-kdo2-lipidA => CMP + H+ + kdo-phospho-heptosyl-phospho-heptosyl-heptosyl-kdo2-lipidA  (cytoplasm)

13. rhamnosyltransferase I (LPS core biosynthesis), EC 2.4.1.-
   dTDP-L-rhamnose + kdo-phospho-heptosyl-phospho-heptosyl-heptosyl-kdo2-lipidA => dTDP + H+ + inner core oligosaccharide lipid A (E coli)  (cytoplasm)

14. glucosyltransferase I (LPS core synthesis), EC 2.4.1.-
   inner core oligosaccharide lipid A (E coli) + UDPglucose => glucosyl-inner core oligosaccharide lipid A + H+ + UDP  (cytoplasm)

15. galactosyltransferase I (LPS core synthesis), EC 2.4.1.-
   glucosyl-inner core oligosaccharide lipid A + UDPglucose => galactosyl-glucosyl-inner core oligosaccharide lipid A + H+ + UDP  (cytoplasm)

16. glucosyltransferase II (LPS core synthesis), EC 2.4.1.-
   galactosyl-glucosyl-inner core oligosaccharide lipid A + UDPglucose => glucosyl-galactosyl-glucosyl-inner core oligosaccharide lipid A + H+ + UDP  (cytoplasm)

17. glucosyltransferase III (LPS core synthesis), EC 2.4.1.-
   glucosyl-galactosyl-glucosyl-inner core oligosaccharide lipid A + UDPglucose => glucosyl-glucosyl-galactosyl-glucosyl-inner core oligosaccharide lipid A + H+ + UDP  (cytoplasm)

18. heptosyltransferase IV (LPS core synthesis), EC 2.4.1.56
   ADP-L-glycero-D-manno-heptose + glucosyl-glucosyl-galactosyl-glucosyl-inner core oligosaccharide lipid A => ADP + core oligosaccharide lipid A + H+  (cytoplasm)

19. 3-deoxy-D-manno-octulosonic acid transferase, EC 2.4.99.12
   CMP-3-deoxy-D-manno-octulosonate + 2,3,23-Tetrakis(beta-hydroxymyristoyl)-D-glucosaminyl-1,6-beta-D-glucosamine 1,4-bisphosphate => CMP + H+ + KDO-lipid IV(A)  (cytoplasm)

20. 3-Deoxy-D-manno-octulosonate synthase, EC 4.1.2.23
   D-Arabinose + Pyruvate => 3-Deoxy-D-manno-2-octulosonate  (cytoplasm)

21. sedoheptulose 7-phosphate isomerase (reversible), EC 5.3.1.-
   Sedoheptulose 7-phosphate <=> D-Glycero-D-manno-heptose 7-phosphate  (cytoplasm)

22. D-glycero-D-manno-heptose 7-phosphate kinase, EC 2.7.1.167, 2.7.7.70
   ATP + D-Glycero-D-manno-heptose 7-phosphate => ADP + D-Glycero-D-manno-heptose 1,7-bisphosphate + H+  (cytoplasm)

23. D-glycero-D-manno-heptose 1,7-bisphosphate phosphatase, EC 3.1.3.82, 3.1.3.83
   D-Glycero-D-manno-heptose 1,7-bisphosphate + H2O => D-Glycero-D-manno-heptose 1-phosphate + phosphate  (cytoplasm)
   Genes: DV56_RS07525

24. D-glycero-D-manno-hepose 1-phosphate adenyltransferase, EC 2.7.1.167, 2.7.7.70
   ATP + D-Glycero-D-manno-heptose 1-phosphate + H+ => ADP-D-glycero-D-manno-heptose + Diphosphate  (cytoplasm)

25. ADP-D-glycero-D-manno-heptose epimerase, EC 5.1.3.20
   ADP-D-glycero-D-manno-heptose => ADP-L-glycero-D-manno-heptose  (cytoplasm)
   Genes: DV56_RS07520

26. dTDP-4-dehydrorhamnose reductase, reversible, EC 1.1.1.133
   dTDP-4-dehydro-6-deoxy-L-mannose(2-) + H+ + NADPH <=> dTDP-L-rhamnose + NADP+  (cytoplasm)

27. UDP-3-O-acetylglucosamine deacetylase, EC 3.5.1.108
   H2O + UDP-3-O-(3-hydroxytetradecanoyl)-N-acetylglucosamine => Acetate + UDP-3-O-(3-hydroxytetradecanoyl)-D-glucosamine  (cytoplasm)
   Genes: DV56_RS04870 or WP_000815213.1

28. UDP-3-O-(3-hydroxymyristoyl)glucosamine acyltransferase, EC 2.3.1.191
   (R)-3-Hydroxytetradecanoyl-[acyl-carrier protein] + UDP-3-O-(3-hydroxytetradecanoyl)-D-glucosamine => acyl carrier protein + H+ + UDP-2,3-bis(3-hydroxytetradecanoyl)glucosamine  (cytoplasm)
   Genes: DV56_RS03915

29. Lipid A disaccaride synthase, EC 2.4.1.182
   2,3-Bis(3-hydroxytetradecanoyl)-beta-D-glucosaminyl 1-phosphate + UDP-2,3-bis(3-hydroxytetradecanoyl)glucosamine => H+ + Lipid A Disaccharide + UDP  (cytoplasm)
   Genes: WP_001142253.1 or DV56_RS07560

30. Tetraacyldisaccharide 4kinase, EC 2.7.1.130
   ATP + Lipid A Disaccharide => ADP + H+ + 2,3,23-Tetrakis(beta-hydroxymyristoyl)-D-glucosaminyl-1,6-beta-D-glucosamine 1,4-bisphosphate  (cytoplasm)
   Genes: WP_000833926.1 or DV56_RS04565

31. UDP-sugar hydrolase, EC 3.6.1.45
   H2O + UDP-2,3-bis(3-hydroxytetradecanoyl)glucosamine => 2 H+ + 2,3-Bis(3-hydroxytetradecanoyl)-beta-D-glucosaminyl 1-phosphate + UMP  (cytoplasm)

Subsystem: Lipopolysaccharide biosynthesis